Metabolic pathways - Salmonella enterica subsp. enterica serovar Gallinarum/pullorum RKS5078 (part 9 of 10)
KEGG pathway sel01100
Organism: Salmonella enterica subsp. enterica serovar Gallinarum/pullorum RKS5078 (Prokaryotes > Bacteria > Enterobacteria > Salmonella)
Projected from a reference pathway through KEGG orthologs, so not all of it need apply to this organism.

Further reactions:
* 2-Dehydro-3-deoxy-D-gluconate <=> (4S)-4,6-Dihydroxy-2,5-dioxohexanoate. 2-Dehydro-3-deoxy-D-gluconate + NAD+ <=> (4S)-4,6-Dihydroxy-2,5-dioxohexanoate + NADH + H+ (R01542, EC 1.1.1.127). Catalysed by 2-dehydro-3-deoxy-D-gluconate 5-dehydrogenase: kduD (SPUL_3030).
* O-Phospho-L-serine <=> L-Cysteine. O-Phospho-L-serine + Hydrogen sulfide <=> L-Cysteine + Orthophosphate (R07274, EC 2.5.1.47). Catalysed by cysteine synthase: cysK, SPUL_2506.
* Thiamine <=> Thiamin monophosphate. ATP + Thiamine <=> ADP + Thiamin monophosphate (R02134, EC 2.7.1.89). Catalysed by thiamine kinase: SPUL_1009.
* Thymine <=> Thymidine. Thymidine + Orthophosphate <=> Thymine + 2-Deoxy-D-ribose 1-phosphate (R01570, EC 2.4.2.2, 2.4.2.4). Catalysed by thymidine phosphorylase: deoA (SPUL_4559); purine/pyrimidine-nucleoside phosphorylase: SPUL_2580.
* Thymidine <=> dTMP. ATP + Thymidine <=> ADP + dTMP (R01567, EC 2.7.1.21). Catalysed by thymidine kinase: tdk (SPUL_1564).
* dTTP <=> dTMP. dTTP + H2O <=> dTMP + Diphosphate (R11323, EC 3.6.1.9, 3.6.1.-). Catalysed by nucleoside triphosphate diphosphatase: SPUL_2956; nucleoside triphosphate pyrophosphatase: SPUL_3381.
* dTMP <=> Thymine. dTMP + H2O <=> Thymine + 2-Deoxy-D-ribose 1-phosphate (R12956, EC 3.2.2.10). Catalysed by pyrimidine/purine-5'-nucleotide nucleosidase: SPUL_2977.
* Thymidine <=> dTMP. dTMP + H2O <=> Thymidine + Orthophosphate (R01569, EC 3.1.3.5, 3.1.3.89, 3.1.3.-). Catalysed by 5'-nucleotidase: nagD; 5'/3'-nucleotidase: surE; 5'-deoxynucleotidase: SPUL_0556; pyrimidine 5'-nucleotidase: SPUL_4549; 5'-nucleotidase / UDP-sugar diphosphatase: ushA.
* 7,8-Diaminononanoate <=> 8-Amino-7-(carboxyamino)nonanoate. 7,8-Diaminononanoate + CO2 <=> 8-Amino-7-(carboxyamino)nonanoate (R12933, EC 6.3.3.3). Catalysed by dethiobiotin synthetase: ynfK, bioD.
* 3-Hydroxypimeloyl-CoA <=> 3-Oxopimeloyl-CoA. 3-Hydroxypimeloyl-CoA + NAD+ <=> 3-Oxopimeloyl-CoA + NADH + H+ (R05305, EC 1.1.1.35). Catalysed by 3-hydroxyacyl-CoA dehydrogenase / enoyl-CoA hydratase / 3-hydroxybutyryl-CoA epimerase: yfcX; 3-hydroxyacyl-CoA dehydrogenase / enoyl-CoA hydratase / 3-hydroxybutyryl-CoA epimerase / enoyl-CoA isomerase: fadB.
* 3-Oxopimeloyl-CoA <=> Glutaryl-CoA. 3-Oxopimeloyl-CoA + CoA <=> Glutaryl-CoA + Acetyl-CoA (R05586, EC 2.3.1.16). Catalysed by acetyl-CoA acyltransferase: yfcY, fadA.
* Biotin <=> Biotinyl-5'-AMP. ATP + Biotin <=> Diphosphate + Biotinyl-5'-AMP (R01074, EC 6.3.4.15). Catalysed by BirA family transcriptional regulator, biotin operon repressor / biotin---[acetyl-CoA-carboxylase] ligase: birA (SPUL_3443).
* Biotinyl-5'-AMP <=> Holo-[carboxylase]. Biotinyl-5'-AMP + Apo-[carboxylase] <=> AMP + Holo-[carboxylase] (R05145, EC 6.3.4.15). Catalysed by BirA family transcriptional regulator, biotin operon repressor / biotin---[acetyl-CoA-carboxylase] ligase: birA.
* Allantoate <=> (S)-Ureidoglycine. Allantoate + H2O <=> (S)-Ureidoglycine + Ammonia + CO2 (R02423, EC 3.5.3.9). Catalysed by allantoate deiminase: allC (SPUL_2433).
* (S)-Ureidoglycine <=> (S)-Ureidoglycolate. (S)-Ureidoglycine + H2O <=> (S)-Ureidoglycolate + Ammonia (R05554, EC 3.5.3.26). Catalysed by (S)-ureidoglycine aminohydrolase: SPUL_2434.
* (S)-Ureidoglycolate <=> Urea. (S)-Ureidoglycolate <=> Glyoxylate + Urea (R00776, EC 4.3.2.3). Catalysed by ureidoglycolate lyase: allA (SPUL_2444).
* HCO3- <=> CO2. HCO3- + H+ <=> CO2 + H2O (R10092, EC 4.2.1.1). Catalysed by carbonic anhydrase: yadF (SPUL_0187).
* Starch <=> Dextrin. Starch <=> Dextrin + Maltose (R02112, EC 3.2.1.1). Catalysed by alpha-amylase: amyA (SPUL_1850), malS (SPUL_3901).
* Maltodextrin <=> Maltose. Maltodextrin + H2O <=> Maltose (R11262, EC 3.2.1.1). Catalysed by alpha-amylase: amyA, malS.
* Maltose <=> D-Glucose. Maltose + H2O <=> 2 D-Glucose (R00028, EC 3.2.1.20). Catalysed by alpha-glucosidase: malZ.
* Maltose <=> D-Glucose. Amylose + n D-Glucose <=> n Maltose (R05196, EC 2.4.1.25). Catalysed by 4-alpha-glucanotransferase: malQ.
* Tetrahydrobiopterin <=> 7,8-Dihydrobiopterin. Tetrahydrobiopterin + NADP+ <=> 7,8-Dihydrobiopterin + NADPH + H+ (R11765, EC 1.5.1.3). Catalysed by dihydrofolate reductase: folA.
* O-Acetyl-L-serine <=> S-Sulfo-L-cysteine. O-Acetyl-L-serine + Thiosulfate <=> S-Sulfo-L-cysteine + Acetate (R03132, EC 2.5.1.144). Catalysed by S-sulfo-L-cysteine synthase (O-acetyl-L-serine-dependent): cysM (SPUL_0440).
* Naringenin <=> Naringenin 7-O-beta-D-glucoside. Naringenin 7-O-beta-D-glucoside + H2O <=> Naringenin + beta-D-Glucose (R13081, EC 3.2.1.21). Catalysed by beta-glucosidase: bglX.
* N-Acetylneuraminate <=> N-Acetyl-D-mannosamine. N-Acetylneuraminate <=> N-Acetyl-D-mannosamine + Pyruvate (R01811, EC 4.1.3.3). Catalysed by N-acetylneuraminate lyase: nanA (SPUL_3349).
* (S)-4-Hydroxymandelonitrile <=> Dhurrin. Dhurrin + H2O <=> (S)-4-Hydroxymandelonitrile + beta-D-Glucose (R10035, EC 3.2.1.21). Catalysed by beta-glucosidase: bglX.
* Reduced FMN <=> Prenylated FMNH2. Dimethylallyl phosphate + Reduced FMN <=> Prenylated FMNH2 + Orthophosphate (R11225, EC 2.5.1.129). Catalysed by flavin prenyltransferase: ubiX, SPUL_2919.
* 2-Hydroxyhepta-2,4-dienedioate <=> 2,4-Dihydroxyhept-2-enedioate. 2-Hydroxyhepta-2,4-dienedioate + H2O <=> 2,4-Dihydroxyhept-2-enedioate (R06897, EC 4.2.1.-). Catalysed by 2-oxo-hept-3-ene-1,7-dioate hydratase: hpaH (SPUL_1952).
* 2-Oxohept-3-enedioate <=> 2,4-Dihydroxyhept-2-enedioate. 2-Oxohept-3-enedioate + H2O <=> 2,4-Dihydroxyhept-2-enedioate (R04132, EC 4.2.1.-). Catalysed by 2-oxo-hept-3-ene-1,7-dioate hydratase: hpaH.
* L-Ribulose 5-phosphate <=> L-Ribulose. ATP + L-Ribulose <=> ADP + L-Ribulose 5-phosphate (R02439, EC 2.7.1.16). Catalysed by L-ribulokinase: araB.
* S-(Hydroxymethyl)glutathione <=> S-Formylglutathione. S-(Hydroxymethyl)glutathione + NAD+ <=> S-Formylglutathione + NADH + H+ (R06983, EC 1.1.1.284). Catalysed by S-(hydroxymethyl)glutathione dehydrogenase / alcohol dehydrogenase: SPUL_1442.
* S-Formylglutathione <=> Formate. S-Formylglutathione + H2O <=> Formate + Glutathione (R00527, EC 3.1.2.12). Catalysed by S-formylglutathione hydrolase: yeiG (SPUL_0695).
* Molybdoenzyme molybdenum cofactor <=> Guanylyl molybdenum cofactor. Molybdoenzyme molybdenum cofactor + GTP <=> Guanylyl molybdenum cofactor + Diphosphate (R11581, EC 2.7.7.77). Catalysed by molybdenum cofactor guanylyltransferase: mobA (SPUL_3677).
* 5-Oxoproline <=> L-Glutamate. ATP + 5-Oxoproline + 2 H2O <=> ADP + Orthophosphate + L-Glutamate (R00251, EC 3.5.2.9). Catalysed by 5-oxoprolinase (ATP-hydrolysing) subunit A: SPUL_2247; 5-oxoprolinase (ATP-hydrolysing) subunit B: SPUL_2249; 5-oxoprolinase (ATP-hydrolysing) subunit C: SPUL_2248.
* Propanoate <=> Propanoyl-CoA. ATP + Propanoate + CoA <=> AMP + Diphosphate + Propanoyl-CoA (R00925, EC 6.2.1.1, 6.2.1.17). Catalysed by acetyl-CoA synthetase: acs; propionyl-CoA synthetase: prpE (SPUL_2602).
* Propanoate <=> Propanoyl phosphate. ATP + Propanoate <=> ADP + Propanoyl phosphate (R01353, EC 2.7.2.1, 2.7.2.15). Catalysed by acetate kinase: ackA; propionate kinase: tdcD (SPUL_3255); propionate kinase: pduW (SPUL_0843).
* D-Tagatose 6-phosphate <=> D-Tagatose 1,6-bisphosphate. D-Tagatose 6-phosphate + ATP <=> D-Tagatose 1,6-bisphosphate + ADP (R03236, EC 2.7.1.11). Catalysed by 6-phosphofructokinase 1: pfkA; 6-phosphofructokinase 2: pfkB.
* D-Tagatose 1,6-bisphosphate <=> D-Glyceraldehyde 3-phosphate. D-Tagatose 1,6-bisphosphate <=> Glycerone phosphate + D-Glyceraldehyde 3-phosphate (R01069, EC 4.1.2.40). Catalysed by tagatose 1,6-diphosphate aldolase GatY/KbaY: SPUL_3265; D-tagatose-1,6-bisphosphate aldolase subunit GatZ/KbaZ: SPUL_3266.
* D-Tagatose 6-phosphate <=> D-Tagatose 1,6-bisphosphate. CTP + D-Tagatose 6-phosphate <=> CDP + D-Tagatose 1,6-bisphosphate (R03237, EC 2.7.1.11). Catalysed by 6-phosphofructokinase 1: pfkA; 6-phosphofructokinase 2: pfkB.
* D-Tagatose 6-phosphate <=> D-Tagatose 1,6-bisphosphate. UTP + D-Tagatose 6-phosphate <=> UDP + D-Tagatose 1,6-bisphosphate (R03238, EC 2.7.1.11). Catalysed by 6-phosphofructokinase 1: pfkA; 6-phosphofructokinase 2: pfkB.
* D-Tagatose 6-phosphate <=> D-Tagatose 1,6-bisphosphate. ITP + D-Tagatose 6-phosphate <=> IDP + D-Tagatose 1,6-bisphosphate (R03239, EC 2.7.1.11). Catalysed by 6-phosphofructokinase 1: pfkA; 6-phosphofructokinase 2: pfkB.
* myo-Inositol 4-phosphate <=> myo-Inositol. myo-Inositol 4-phosphate + H2O <=> myo-Inositol + Orthophosphate (R01186, EC 3.1.3.25). Catalysed by myo-inositol-1(or 4)-monophosphatase: suhB.
* Glycerone <=> Glycerol. Glycerol + NAD+ <=> Glycerone + NADH + H+ (R01034, EC 1.1.1.6). Catalysed by glycerol dehydrogenase: gldA (SPUL_3548), SPUL_4051.
* 4-Aminobutyraldehyde <=> 4-Aminobutanoate. 4-Aminobutyraldehyde + NAD+ + H2O <=> 4-Aminobutanoate + NADH + H+ (R02549, EC 1.2.1.19). Catalysed by aminobutyraldehyde dehydrogenase: ydcW.
* Putrescine <=> N-Acetylputrescine. Acetyl-CoA + Putrescine <=> CoA + N-Acetylputrescine (R01154, EC 2.3.1.57). Catalysed by diamine N-acetyltransferase: speG (SPUL_1318).
* Putrescine <=> 4-Aminobutyraldehyde. Putrescine + 2-Oxoglutarate <=> 4-Aminobutyraldehyde + L-Glutamate (R01155, EC 2.6.1.82). Catalysed by putrescine aminotransferase: oat.
* 3,4-Dihydroxymandelaldehyde <=> 3,4-Dihydroxyphenylethyleneglycol. 3,4-Dihydroxyphenylethyleneglycol + NAD+ <=> 3,4-Dihydroxymandelaldehyde + NADH + H+ (R04880, EC 1.1.1.1). Catalysed by S-(hydroxymethyl)glutathione dehydrogenase / alcohol dehydrogenase: SPUL_1442; acetaldehyde dehydrogenase / alcohol dehydrogenase: adhE; alcohol dehydrogenase, propanol-preferring: adhP.
* Creatinine <=> N-Methylhydantoin. Creatinine + H2O <=> N-Methylhydantoin + Ammonia (R02922, EC 3.5.4.21). Catalysed by cytosine/creatinine deaminase: SPUL_3344.
* L-Glutamate 5-semialdehyde <=> L-Glutamate. L-Glutamate 5-semialdehyde + NAD+ + H2O <=> L-Glutamate + NADH + H+ (R00245, EC 1.2.1.88). Catalysed by RHH-type transcriptional regulator, proline utilization regulon repressor / proline dehydrogenase / delta 1-pyrroline-5-carboxylate dehydrogenase: SPUL_1934.
* 3'-Phosphoadenylyl sulfate <=> Adenylyl sulfate. 3'-Phosphoadenylyl sulfate + H2O <=> Adenylyl sulfate + Orthophosphate (R00508, EC 3.1.3.7). Catalysed by 3'(2'), 5'-bisphosphate nucleotidase: cysQ (SPUL_4396).
* Galactitol <=> Galactitol 1-phosphate. Galactitol + Protein N(pi)-phospho-L-histidine <=> Galactitol 1-phosphate + Protein histidine (R05570, EC 2.7.1.200). Catalysed by galactitol PTS system EIIA component: SPUL_1427, SPUL_3267; galactitol PTS system EIIB component: SPUL_1424, SPUL_3268; galactitol PTS system EIIC component: SPUL_1425, SPUL_3269.
* Galactitol 1-phosphate <=> D-Tagatose 6-phosphate. Galactitol 1-phosphate + NAD+ <=> D-Tagatose 6-phosphate + NADH + H+ (R05571, EC 1.1.1.251). Catalysed by galactitol-1-phosphate 5-dehydrogenase: SPUL_3270.
* D-Galactose <=> D-Tagatose (R13545, EC 5.3.1.4). Catalysed by L-arabinose isomerase: araA.
* Raffinose <=> Sucrose. Raffinose + H2O <=> D-Galactose + Sucrose (R01103, EC 3.2.1.22). Catalysed by alpha-galactosidase: melA (SPUL_4290).
* Melibiose <=> D-Glucose. Melibiose + H2O <=> D-Galactose + D-Glucose (R01101, EC 3.2.1.22). Catalysed by alpha-galactosidase: melA.
* D-Gal alpha 1->6D-Gal alpha 1->6D-Glucose <=> D-Galactose. D-Gal alpha 1->6D-Gal alpha 1->6D-Glucose + H2O <=> D-Galactose + Melibiose (R05549, EC 3.2.1.22). Catalysed by alpha-galactosidase: melA.
* Raffinose <=> Stachyose. Stachyose + H2O <=> Raffinose + D-Galactose (R03634, EC 3.2.1.22). Catalysed by alpha-galactosidase: melA.
* sn-Glycerol 3-phosphate <=> Glycerone phosphate. sn-Glycerol 3-phosphate + NAD+ <=> Glycerone phosphate + NADH + H+ (R00842, EC 1.1.1.94). Catalysed by glycerol-3-phosphate dehydrogenase (NAD(P)+): gpsA (SPUL_3864).
* sn-Glycerol 3-phosphate <=> Glycerone phosphate. sn-Glycerol 3-phosphate + NADP+ <=> Glycerone phosphate + NADPH + H+ (R00844, EC 1.1.1.94). Catalysed by glycerol-3-phosphate dehydrogenase (NAD(P)+): gpsA.
* sn-Glycerol 3-phosphate <=> Glycerol. ATP + Glycerol <=> ADP + sn-Glycerol 3-phosphate (R00847, EC 2.7.1.30). Catalysed by glycerol kinase: glpK (SPUL_3577).
* sn-Glycerol 3-phosphate <=> Glycerone phosphate. sn-Glycerol 3-phosphate + FAD <=> Glycerone phosphate + FADH2 (R00848, EC 1.1.5.3). Catalysed by glycerol-3-phosphate dehydrogenase: glpA (SPUL_0607), glpD (SPUL_4054); glycerol-3-phosphate dehydrogenase subunit B: glpB (SPUL_0606); glycerol-3-phosphate dehydrogenase subunit C: glpC (SPUL_0605).
* sn-Glycerol 3-phosphate <=> 1-Acyl-sn-glycerol 3-phosphate. Acyl phosphate + sn-Glycerol 3-phosphate <=> 1-Acyl-sn-glycerol 3-phosphate + Orthophosphate (R12241, EC 2.3.1.275). Catalysed by acyl phosphate:glycerol-3-phosphate acyltransferase: SPUL_3220.
* 1-Organyl-2-lyso-sn-glycero-3-phosphocholine <=> 1-Radyl-2-acyl-sn-glycero-3-phosphocholine. 1-Radyl-2-acyl-sn-glycero-3-phosphocholine + H2O <=> 1-Organyl-2-lyso-sn-glycero-3-phosphocholine + Carboxylate (R07387, EC 3.1.1.4). Catalysed by phospholipase A1/A2: pldA.
* 1,2-Diacyl-sn-glycerol <=> Phosphatidate. ATP + 1,2-Diacyl-sn-glycerol <=> ADP + Phosphatidate (R02240, EC 2.7.1.107). Catalysed by diacylglycerol kinase (ATP): dgkA (SPUL_4226).
* N-Acetyl-D-glucosamine 6-phosphate <=> D-Glucosamine 6-phosphate. N-Acetyl-D-glucosamine 6-phosphate + H2O <=> D-Glucosamine 6-phosphate + Acetate (R02059, EC 3.5.1.25). Catalysed by N-acetylglucosamine-6-phosphate deacetylase: nagA (SPUL_2282).
* N-Acetyl-D-glucosamine 6-phosphate <=> N-Acetyl-D-mannosamine 6-phosphate (R02087, EC 5.1.3.9). Catalysed by N-acylglucosamine-6-phosphate 2-epimerase: SPUL_1928, nanE (SPUL_3347).
* N-Acetyl-D-glucosamine 6-phosphate <=> N-Acetylmuramic acid 6-phosphate. (R)-Lactate + N-Acetyl-D-glucosamine 6-phosphate <=> N-Acetylmuramic acid 6-phosphate + H2O (R08555, EC 4.2.1.126). Catalysed by N-acetylmuramic acid 6-phosphate etherase: SPUL_0302.
* Ethylene glycol <=> Glycolaldehyde. Ethylene glycol + NAD+ <=> Glycolaldehyde + NADH + H+ (R01781, EC 1.1.1.77). Catalysed by lactaldehyde reductase: fucO (SPUL_2982).
* Lactosylceramide <=> Globotriaosylceramide. H2O + Globotriaosylceramide <=> D-Galactose + Lactosylceramide (R05961, EC 3.2.1.22). Catalysed by alpha-galactosidase: melA.
* 5-Dehydro-4-deoxy-D-glucuronate <=> (4S)-4,6-Dihydroxy-2,5-dioxohexanoate (R04383, EC 5.3.1.17). Catalysed by 4-deoxy-L-threo-5-hexosulose-uronate ketol-isomerase: kduI (SPUL_3031).
* Ethanolamine <=> Acetaldehyde. Ethanolamine <=> Acetaldehyde + Ammonia (R00749, EC 4.3.1.7). Catalysed by ethanolamine ammonia-lyase large subunit: eutB (SPUL_0422); ethanolamine ammonia-lyase small subunit: eutC (SPUL_0423); ethanolamine utilization protein EutA: eutA (SPUL_0421).
* CDP-diacylglycerol <=> Phosphatidylglycerophosphate. CDP-diacylglycerol + sn-Glycerol 3-phosphate <=> CMP + Phosphatidylglycerophosphate (R01801, EC 2.7.8.5). Catalysed by CDP-diacylglycerol---glycerol-3-phosphate 3-phosphatidyltransferase: pgsA (SPUL_1832).
* Phosphatidylglycerophosphate <=> Phosphatidylglycerol. Phosphatidylglycerophosphate + H2O <=> Phosphatidylglycerol + Orthophosphate (R02029, EC 3.1.3.27). Catalysed by phosphatidylglycerophosphatase A: pgpA (SPUL_2547); phosphatidylglycerophosphatase B: pgpB (SPUL_1521).
* Cardiolipin <=> Phosphatidylglycerol. 2 Phosphatidylglycerol <=> Cardiolipin + Glycerol (R07390, EC 2.7.8.-). Catalysed by cardiolipin synthase A/B: cls (SPUL_1553), ybhO (SPUL_2164).
* Cardiolipin <=> Phosphatidylglycerol. Phosphatidylglycerol + Phosphatidylethanolamine <=> Cardiolipin + Ethanolamine (R11062, EC 2.7.8.-). Catalysed by cardiolipin synthase C: SPUL_0947.
* D-Glucose 6-phosphate <=> D-Glucose. ATP + D-Glucose <=> ADP + D-Glucose 6-phosphate (R00299, EC 2.7.1.2). Catalysed by glucokinase: glk.
* D-Glucose 6-phosphate <=> D-Fructose 6-phosphate (R00771, EC 5.3.1.9). Catalysed by glucose-6-phosphate isomerase: pgi.
* D-Ornithine <=> Putrescine. D-Ornithine <=> Putrescine + CO2 (R12304, EC 4.1.1.116). Catalysed by D-ornithine/D-lysine decarboxylase: SPUL_0525.
* Glutathione <=> Cys-Gly. Glutathione + H2O <=> Cys-Gly + L-Glutamate (R00494, EC 3.4.19.13). Catalysed by gamma-glutamyltranspeptidase / glutathione hydrolase: ggt (SPUL_4028).
* Cys-Gly <=> Glycine + L-Cysteine. Cys-Gly + H2O <=> L-Cysteine + Glycine (R00899, EC 3.4.11.1, 3.4.11.2, 3.4.11.23, 3.4.13.-). Catalysed by leucyl aminopeptidase: pepA (SPUL_4454); aminopeptidase N: pepN (SPUL_1998); dipeptidase D: pepD (SPUL_2657); PepB aminopeptidase: pepB (SPUL_0340).
* Glutathione <=> (5-L-Glutamyl)-L-amino acid. Glutathione + L-Amino acid <=> Cys-Gly + (5-L-Glutamyl)-L-amino acid (R01262, EC 2.3.2.2). Catalysed by gamma-glutamyltranspeptidase / glutathione hydrolase: ggt.
* Glutathione <=> R-S-Glutathione. RX + Glutathione <=> Halide + R-S-Glutathione (R03522, EC 2.5.1.18). Catalysed by glutathione S-transferase: yfcF (SPUL_0538), gst (SPUL_1266), yliJ (SPUL_2106), SPUL_4259.
* R-S-Glutathione <=> R-S-Cysteinylglycine. R-S-Glutathione + H2O <=> R-S-Cysteinylglycine + L-Glutamate (R03916, EC 2.3.2.2). Catalysed by gamma-glutamyltranspeptidase / glutathione hydrolase: ggt.
* R-S-Cysteinylglycine <=> S-Substituted L-cysteine. R-S-Cysteinylglycine + H2O <=> S-Substituted L-cysteine + Glycine (R04951, EC 3.4.11.1, 3.4.11.2, 3.4.11.23, 3.4.13.-). Catalysed by leucyl aminopeptidase: pepA; aminopeptidase N: pepN; dipeptidase D: pepD; PepB aminopeptidase: pepB.
* Glutathione disulfide <=> Glutathione. 2 Glutathione + NADP+ <=> Glutathione disulfide + NADPH + H+ (R00115, EC 1.8.1.7). Catalysed by glutathione reductase (NADPH): gor (SPUL_3976).
* Glutathione disulfide <=> Glutathione. Hydrogen peroxide + 2 Glutathione <=> Glutathione disulfide + 2 H2O (R00274, EC 1.11.1.9). Catalysed by glutathione peroxidase: btuE (SPUL_1157).
* Tetrathionate <=> Thiosulfate. Tetrathionate + 2 e- <=> 2 Thiosulfate (R10150). Catalysed by tetrathionate reductase subunit A: ttrA (SPUL_1200); tetrathionate reductase subunit C: ttrC (SPUL_1201).
* L-Fucose <=> L-Fuculose (R03163, EC 5.3.1.25, 5.3.1.3). Catalysed by L-fucose/D-arabinose isomerase: fucI (SPUL_2986).
* L-Fuculose <=> L-Fuculose 1-phosphate. ATP + L-Fuculose <=> ADP + L-Fuculose 1-phosphate (R03241, EC 2.7.1.51). Catalysed by L-fuculokinase: fucK (SPUL_2987).
* L-Fuculose 1-phosphate <=> Glycerone phosphate. L-Fuculose 1-phosphate <=> Glycerone phosphate + (S)-Lactaldehyde (R02262, EC 4.1.2.17). Catalysed by L-fuculose-phosphate aldolase: fucA.
* (R,R)-Tartaric acid <=> Oxaloacetate. (R,R)-Tartaric acid <=> Oxaloacetate + H2O (R00339, EC 4.2.1.32). Catalysed by L(+)-tartrate dehydratase alpha subunit: SPUL_3365; L(+)-tartrate dehydratase beta subunit: SPUL_3364.
* 4-Hydroxy-2-oxoglutarate <=> Glyoxylate. 4-Hydroxy-2-oxoglutarate <=> Pyruvate + Glyoxylate (R00470, EC 4.1.3.42). Catalysed by 2-dehydro-3-deoxyphosphogluconate aldolase / (4S)-4-hydroxy-2-oxoglutarate aldolase: eda.
* L-Asparagine <=> L-Aspartate. ATP + L-Aspartate + Ammonia <=> AMP + Diphosphate + L-Asparagine (R00483, EC 6.3.1.1). Catalysed by aspartate--ammonia ligase: asnA (SPUL_3690).
* L-Asparagine <=> L-Aspartate. L-Asparagine + H2O <=> L-Aspartate + Ammonia (R00485, EC 3.5.1.1). Catalysed by L-asparaginase: ansA (SPUL_1108), ansB (SPUL_3108), SPUL_3975; L-asparaginase / beta-aspartyl-peptidase: ybiK (SPUL_2124).
* L-Asparagine <=> L-Aspartate. ATP + L-Aspartate + L-Glutamine + H2O <=> AMP + Diphosphate + L-Asparagine + L-Glutamate (R00578, EC 6.3.5.4). Catalysed by asparagine synthase (glutamine-hydrolysing): asnB (SPUL_2285).
* ITP <=> IDP. ITP + H2O <=> IDP + Orthophosphate (R00719, EC 3.6.1.73). Catalysed by inosine/xanthosine triphosphatase: SPUL_4572.
* ITP <=> IMP. ITP + H2O <=> IMP + Diphosphate (R00720, EC 3.6.1.66). Catalysed by XTP/dITP diphosphohydrolase: SPUL_3105; nucleoside triphosphate diphosphatase: SPUL_2956.
* ITP <=> IDP. ATP + IDP <=> ADP + ITP (R00722, EC 2.7.4.6). Catalysed by nucleoside-diphosphate kinase: ndk.
* Ethanol <=> Acetaldehyde. Ethanol + NADP+ <=> Acetaldehyde + NADPH + H+ (R00746, EC 1.1.1.2). Catalysed by alcohol/geraniol dehydrogenase (NADP+): yjgB (SPUL_4462).
* Ethanol <=> Acetaldehyde. Ethanol + NAD+ <=> Acetaldehyde + NADH + H+ (R00754, EC 1.1.1.1). Catalysed by S-(hydroxymethyl)glutathione dehydrogenase / alcohol dehydrogenase: SPUL_1442; alcohol dehydrogenase: eutG (SPUL_0419); acetaldehyde dehydrogenase / alcohol dehydrogenase: adhE; alcohol dehydrogenase, propanol-preferring: adhP.
* D-Ribose <=> D-Ribose 5-phosphate. ATP + D-Ribose <=> ADP + D-Ribose 5-phosphate (R01051, EC 2.7.1.15). Catalysed by ribokinase: rbsK (SPUL_3682), SPUL_3774.
* ADP-ribose <=> D-Ribose 5-phosphate. ADP-ribose + H2O <=> AMP + D-Ribose 5-phosphate (R01054, EC 3.6.1.13, 3.6.1.-). Catalysed by ADP-ribose diphosphatase: SPUL_3196; ADP compounds hydrolase: yrfE (SPUL_4087).
* Butanal <=> Butanoyl-CoA. Butanal + CoA + NAD+ <=> Butanoyl-CoA + NADH + H+ (R01172, EC 1.2.1.10). Catalysed by acetaldehyde dehydrogenase / alcohol dehydrogenase: adhE.
* 2-Oxosuccinamate <=> Oxaloacetate. 2-Oxosuccinamate + H2O <=> Oxaloacetate + Ammonia (R00348, EC 3.5.1.3). Catalysed by omega-amidase: yafV.
* Acyl-[acyl-carrier protein] <=> trans-2,3-Dehydroacyl-[acyl-carrier protein]. Acyl-[acyl-carrier protein] + NADP+ <=> trans-2,3-Dehydroacyl-[acyl-carrier protein] + NADPH + H+ (R01404, EC 1.3.1.10). Catalysed by enoyl-[acyl-carrier protein] reductase I: fabI.
* 5-Methylcytosine <=> Thymine. 5-Methylcytosine + H2O <=> Thymine + Ammonia (R01411, EC 3.5.4.1). Catalysed by cytosine/creatinine deaminase: SPUL_3344.
* 2-Dehydro-3-deoxy-D-xylonate <=> Pyruvate. 2-Dehydro-3-deoxy-D-xylonate <=> Pyruvate + Glycolaldehyde (R01782, EC 4.1.2.28). Catalysed by 2-dehydro-3-deoxy-D-pentonate aldolase: SPUL_4048.
* D-Xylose <=> D-Xylulose (R01432, EC 5.3.1.5). Catalysed by xylose isomerase: xylA.
* Cob(I)alamin <=> Cobamide coenzyme. ATP + Cob(I)alamin <=> Triphosphate + Cobamide coenzyme (R01492, EC 2.5.1.154, 2.5.1.17). Catalysed by ethanolamine utilization cobalamin adenosyltransferase: eutT (SPUL_0413); cob(I)alamin adenosyltransferase: btuR.
* Deoxycytidine <=> dCMP. dCMP + H2O <=> Deoxycytidine + Orthophosphate (R01664, EC 3.1.3.5, 3.1.3.89, 3.1.3.-). Catalysed by 5'-nucleotidase: nagD; 5'/3'-nucleotidase: surE; 5'-deoxynucleotidase: SPUL_0556; pyrimidine 5'-nucleotidase: SPUL_4549; 5'-nucleotidase / UDP-sugar diphosphatase: ushA.
* Butanoic acid <=> Butanoyl-CoA. Butanoyl-CoA + Acetate <=> Butanoic acid + Acetyl-CoA (R01179, EC 2.8.3.8). Catalysed by acetate CoA-transferase: ydiF.
* Pyridoxal <=> Pyridoxamine. Pyridoxamine + H2O + Oxygen <=> Pyridoxal + Ammonia + Hydrogen peroxide (R01710, EC 1.4.3.5). Catalysed by pyridoxamine 5'-phosphate oxidase: pdxH.
* Pyridoxal <=> Pyridoxine. Pyridoxine + Oxygen <=> Pyridoxal + Hydrogen peroxide (R01711, EC 1.4.3.5). Catalysed by pyridoxamine 5'-phosphate oxidase: pdxH.
* (R)-S-Lactoylglutathione <=> (R)-Lactate. (R)-S-Lactoylglutathione + H2O <=> Glutathione + (R)-Lactate (R01736, EC 3.1.2.6). Catalysed by hydroxyacylglutathione hydrolase: SPUL_2010, gloB (SPUL_2721).
* 2-Keto-D-gluconic acid <=> D-Gluconic acid. D-Gluconic acid + NADP+ <=> 2-Keto-D-gluconic acid + NADPH + H+ (R01739, EC 1.1.1.215). Catalysed by glyoxylate/hydroxypyruvate/2-ketogluconate reductase: yiaE.
* O-Acetyl-L-homoserine <=> L-Homoserine. Acetyl-CoA + L-Homoserine <=> CoA + O-Acetyl-L-homoserine (R01776, EC 2.3.1.31). Catalysed by homoserine O-succinyltransferase/O-acetyltransferase: metA.
* Quinate <=> 3-Dehydroquinate. Quinate + NAD+ <=> 3-Dehydroquinate + NADH + H+ (R01872, EC 1.1.1.282). Catalysed by quinate/shikimate dehydrogenase: ydiB.
* Glutathionylspermidine <=> Spermidine + Glutathione. ATP + Glutathione + Spermidine <=> ADP + Orthophosphate + Glutathionylspermidine (R01917, EC 6.3.1.8). Catalysed by glutathionylspermidine amidase/synthetase: gsp (SPUL_3145).
* Glutathionylspermidine <=> Spermidine + Glutathione. Glutathionylspermidine + H2O <=> Glutathione + Spermidine (R01918, EC 3.5.1.78). Catalysed by glutathionylspermidine amidase/synthetase: gsp.
* O-Acetyl-L-homoserine <=> L-Homocysteine. O-Acetyl-L-homoserine + Thiosulfate + Thioredoxin + H+ <=> L-Homocysteine + Sulfite + Thioredoxin disulfide + Acetate (R02026). Catalysed by cystathionine gamma-synthase: metB.
* Mannitol <=> D-Mannitol 1-phosphate. D-Mannitol 1-phosphate + H2O <=> Mannitol + Orthophosphate (R02167, EC 3.1.3.22). Catalysed by mannitol-1-/sugar-/sorbitol-6-phosphatase: yfbT (SPUL_0554); mannitol-1-/sugar-/sorbitol-6-/2-deoxyglucose-6-phosphatase: yniC (SPUL_1139).
* D-Mannitol 1-phosphate <=> D-Fructose 6-phosphate. D-Mannitol 1-phosphate + NAD+ <=> D-Fructose 6-phosphate + NADH + H+ (R00758, EC 1.1.1.17). Catalysed by mannitol-1-phosphate 5-dehydrogenase: mtlD (SPUL_3879).
* Propane-1,2-diol <=> (S)-Lactaldehyde. Propane-1,2-diol + NAD+ <=> (S)-Lactaldehyde + NADH + H+ (R02257, EC 1.1.1.77). Catalysed by lactaldehyde reductase: fucO.
* (S)-Lactaldehyde <=> Methylglyoxal. (S)-Lactaldehyde + NAD+ <=> Methylglyoxal + NADH + H+ (R10715, EC 1.1.1.6). Catalysed by glycerol dehydrogenase: gldA, SPUL_4051.
* Arachidonate <=> Phosphatidylcholine. Phosphatidylcholine + H2O <=> 1-Acyl-sn-glycero-3-phosphocholine + Arachidonate (R01317, EC 3.1.1.4). Catalysed by phospholipase A1/A2: pldA.
* Nicotinamide-beta-riboside <=> Nicotinamide. Nicotinamide-beta-riboside + Orthophosphate <=> Nicotinamide + alpha-D-Ribose 1-phosphate (R02294, EC 2.4.2.1). Catalysed by purine-nucleoside phosphorylase: xapA; purine-nucleoside phosphorylase: deoD.
* Nicotinamide-beta-riboside <=> Nicotinamide D-ribonucleotide. Nicotinamide D-ribonucleotide + H2O <=> Nicotinamide-beta-riboside + Orthophosphate (R02323, EC 3.1.3.5). Catalysed by 5'-nucleotidase: nagD; 5'/3'-nucleotidase: surE; 5'-nucleotidase / UDP-sugar diphosphatase: ushA.
* Nicotinamide D-ribonucleotide <=> NAD+. NAD+ + H2O <=> AMP + Nicotinamide D-ribonucleotide (R00103, EC 3.6.1.9). Catalysed by nucleoside triphosphate diphosphatase: SPUL_2956.
* Nicotinamide D-ribonucleotide <=> NAD+. ATP + Nicotinamide D-ribonucleotide <=> Diphosphate + NAD+ (R00137, EC 2.7.7.1, 2.7.7.18). Catalysed by nicotinate-nucleotide adenylyltransferase: SPUL_2315; HTH-type transcriptional regulator, transcriptional repressor of NAD biosynthesis genes: nadR.
* Nicotinamide D-ribonucleotide <=> Nicotinate D-ribonucleotide. Nicotinamide D-ribonucleotide + H2O <=> Nicotinate D-ribonucleotide + Ammonia (R02322, EC 3.5.1.42). Catalysed by nicotinamide-nucleotide amidase: SPUL_2824.
* Nicotinamide-beta-riboside <=> Nicotinamide D-ribonucleotide. ATP + Nicotinamide-beta-riboside <=> ADP + Nicotinamide D-ribonucleotide (R02324, EC 2.7.1.22). Catalysed by HTH-type transcriptional regulator, transcriptional repressor of NAD biosynthesis genes: nadR.
